SLIME reaction in Saccharomyces cerevisiae S288C (part 2 of 2)
Subsystem of The Consensus Genome-Scale Metabolic Model of Yeast (hongzhonglu/digital_cell_course), a genome-scale metabolic model of Saccharomyces cerevisiae S288C. It holds 188 reactions.

96. triglyceride (1-16:0, 2-18:1, 3-18:1) [endoplasmic reticulum membrane] SLIME rxn (r_4031)
   triglyceride (1-16:0, 2-18:1, 3-18:1) [endoplasmic reticulum membrane] -> 0.859411 triglyceride backbone [endoplasmic reticulum membrane] + 0.256429 C16:0 chain [cytoplasm] + 0.564934 C18:1 chain [cytoplasm]
   Note: pseudo-reaction part of the SLIMEr formalism (PR #112); units in mg/gDWh

97. triglyceride (1-16:1, 2-16:1, 3-18:1) [endoplasmic reticulum membrane] SLIME rxn (r_4032)
   triglyceride (1-16:1, 2-16:1, 3-18:1) [endoplasmic reticulum membrane] -> 0.829342 triglyceride backbone [endoplasmic reticulum membrane] + 0.508826 C16:1 chain [cytoplasm] + 0.282467 C18:1 chain [cytoplasm]
   Note: pseudo-reaction part of the SLIMEr formalism (PR #112); units in mg/gDWh

98. triglyceride (1-16:1, 2-18:1, 3-18:1) [endoplasmic reticulum membrane] SLIME rxn (r_4033)
   triglyceride (1-16:1, 2-18:1, 3-18:1) [endoplasmic reticulum membrane] -> 0.857395 triglyceride backbone [endoplasmic reticulum membrane] + 0.254413 C16:1 chain [cytoplasm] + 0.564934 C18:1 chain [cytoplasm]
   Note: pseudo-reaction part of the SLIMEr formalism (PR #112); units in mg/gDWh

99. triglyceride (1-18:0, 2-16:1, 3-18:1) [endoplasmic reticulum membrane] SLIME rxn (r_4034)
   triglyceride (1-18:0, 2-16:1, 3-18:1) [endoplasmic reticulum membrane] -> 0.859411 triglyceride backbone [endoplasmic reticulum membrane] + 0.254413 C16:1 chain [cytoplasm] + 0.284483 C18:0 chain [cytoplasm] + 0.282467 C18:1 chain [cytoplasm]
   Note: pseudo-reaction part of the SLIMEr formalism (PR #112); units in mg/gDWh

100. triglyceride (1-18:0, 2-18:1, 3-18:1) [endoplasmic reticulum membrane] SLIME rxn (r_4035)
   triglyceride (1-18:0, 2-18:1, 3-18:1) [endoplasmic reticulum membrane] -> 0.887465 triglyceride backbone [endoplasmic reticulum membrane] + 0.284483 C18:0 chain [cytoplasm] + 0.564934 C18:1 chain [cytoplasm]
   Note: pseudo-reaction part of the SLIMEr formalism (PR #112); units in mg/gDWh

101. triglyceride (1-18:1, 2-16:1, 3-18:1) [endoplasmic reticulum membrane] SLIME rxn (r_4036)
   triglyceride (1-18:1, 2-16:1, 3-18:1) [endoplasmic reticulum membrane] -> 0.857395 triglyceride backbone [endoplasmic reticulum membrane] + 0.254413 C16:1 chain [cytoplasm] + 0.564934 C18:1 chain [cytoplasm]
   Note: pseudo-reaction part of the SLIMEr formalism (PR #112); units in mg/gDWh

102. triglyceride (1-18:1, 2-18:1, 3-18:1) [endoplasmic reticulum membrane] SLIME rxn (r_4037)
   triglyceride (1-18:1, 2-18:1, 3-18:1) [endoplasmic reticulum membrane] -> 0.885449 triglyceride backbone [endoplasmic reticulum membrane] + 0.8474 C18:1 chain [cytoplasm]
   Note: pseudo-reaction part of the SLIMEr formalism (PR #112); units in mg/gDWh

103. ceramide-1 (C24) [Golgi] SLIME rxn (r_4066)
   ceramide-1 (C24) [Golgi] -> 0.652142 ceramide backbone [Golgi] + 0.284483 C18:0 chain [cytoplasm] + 0.368644 C24:0 chain [cytoplasm]
   Note: pseudo-reaction part of the SLIMEr formalism (PR #112); units in mg/gDWh

104. ceramide-1 (C26) [Golgi] SLIME rxn (r_4067)
   ceramide-1 (C26) [Golgi] -> 0.680196 ceramide backbone [Golgi] + 0.284483 C18:0 chain [cytoplasm] + 0.396698 C26:0 chain [cytoplasm]
   Note: pseudo-reaction part of the SLIMEr formalism (PR #112); units in mg/gDWh

105. ceramide-2 (C24) [Golgi] SLIME rxn (r_4068)
   ceramide-2 (C24) [Golgi] -> 0.668141 ceramide backbone [Golgi] + 0.284483 C18:0 chain [cytoplasm] + 0.368644 C24:0 chain [cytoplasm]
   Note: pseudo-reaction part of the SLIMEr formalism (PR #112); units in mg/gDWh

106. ceramide-2 (C26) [Golgi] SLIME rxn (r_4069)
   ceramide-2 (C26) [Golgi] -> 0.696195 ceramide backbone [Golgi] + 0.284483 C18:0 chain [cytoplasm] + 0.396698 C26:0 chain [cytoplasm]
   Note: pseudo-reaction part of the SLIMEr formalism (PR #112); units in mg/gDWh

107. ceramide-2' (C24) [Golgi] SLIME rxn (r_4070)
   ceramide-2' (C24) [Golgi] -> 0.668141 ceramide backbone [Golgi] + 0.284483 C18:0 chain [cytoplasm] + 0.368644 C24:0 chain [cytoplasm]
   Note: pseudo-reaction part of the SLIMEr formalism (PR #112); units in mg/gDWh

108. ceramide-2' (C26) [Golgi] SLIME rxn (r_4071)
   ceramide-2' (C26) [Golgi] -> 0.696195 ceramide backbone [Golgi] + 0.284483 C18:0 chain [cytoplasm] + 0.396698 C26:0 chain [cytoplasm]
   Note: pseudo-reaction part of the SLIMEr formalism (PR #112); units in mg/gDWh

109. ceramide-3 (C24) [Golgi] SLIME rxn (r_4072)
   ceramide-3 (C24) [Golgi] -> 0.684141 ceramide backbone [Golgi] + 0.284483 C18:0 chain [cytoplasm] + 0.368644 C24:0 chain [cytoplasm]
   Note: pseudo-reaction part of the SLIMEr formalism (PR #112); units in mg/gDWh

110. ceramide-3 (C26) [Golgi] SLIME rxn (r_4073)
   ceramide-3 (C26) [Golgi] -> 0.712194 ceramide backbone [Golgi] + 0.284483 C18:0 chain [cytoplasm] + 0.396698 C26:0 chain [cytoplasm]
   Note: pseudo-reaction part of the SLIMEr formalism (PR #112); units in mg/gDWh

111. ceramide-4 (C24) [Golgi] SLIME rxn (r_4074)
   ceramide-4 (C24) [Golgi] -> 0.70014 ceramide backbone [Golgi] + 0.284483 C18:0 chain [cytoplasm] + 0.368644 C24:0 chain [cytoplasm]
   Note: pseudo-reaction part of the SLIMEr formalism (PR #112); units in mg/gDWh

112. ceramide-4 (C26) [Golgi] SLIME rxn (r_4075)
   ceramide-4 (C26) [Golgi] -> 0.728194 ceramide backbone [Golgi] + 0.284483 C18:0 chain [cytoplasm] + 0.396698 C26:0 chain [cytoplasm]
   Note: pseudo-reaction part of the SLIMEr formalism (PR #112); units in mg/gDWh

113. phytosphingosine [endoplasmic reticulum] SLIME rxn (r_4076)
   phytosphingosine [endoplasmic reticulum] -> 0.317513 long-chain base backbone [endoplasmic reticulum] + 0.284483 C18:0 chain [cytoplasm]
   Note: pseudo-reaction part of the SLIMEr formalism (PR #112); units in mg/gDWh

114. phytosphingosine 1-phosphate [endoplasmic reticulum] SLIME rxn (r_4077)
   phytosphingosine 1-phosphate [endoplasmic reticulum] -> 0.397493 long-chain base phosphate backbone [endoplasmic reticulum] + 0.284483 C18:0 chain [cytoplasm]
   Note: pseudo-reaction part of the SLIMEr formalism (PR #112); units in mg/gDWh

115. sphinganine [endoplasmic reticulum] SLIME rxn (r_4078)
   sphinganine [endoplasmic reticulum] -> 0.302521 long-chain base backbone [endoplasmic reticulum] + 0.284483 C18:0 chain [cytoplasm]
   Note: pseudo-reaction part of the SLIMEr formalism (PR #112); units in mg/gDWh

116. sphinganine 1-phosphate [endoplasmic reticulum] SLIME rxn (r_4079)
   sphinganine 1-phosphate [endoplasmic reticulum] -> 0.380485 long-chain base phosphate backbone [endoplasmic reticulum] + 0.284483 C18:0 chain [cytoplasm]
   Note: pseudo-reaction part of the SLIMEr formalism (PR #112); units in mg/gDWh

117. phosphatidate (1-16:0, 2-16:1) [endoplasmic reticulum membrane] SLIME rxn (r_4080)
   phosphatidate (1-16:0, 2-16:1) [endoplasmic reticulum membrane] -> 0.64487 phosphatidate backbone [endoplasmic reticulum membrane] + 0.256429 C16:0 chain [cytoplasm] + 0.254413 C16:1 chain [cytoplasm]
   Note: pseudo-reaction part of the SLIMEr formalism (PR #112); units in mg/gDWh

118. phosphatidate (1-16:0, 2-18:1) [endoplasmic reticulum membrane] SLIME rxn (r_4081)
   phosphatidate (1-16:0, 2-18:1) [endoplasmic reticulum membrane] -> 0.67494 phosphatidate backbone [endoplasmic reticulum membrane] + 0.256429 C16:0 chain [cytoplasm] + 0.282467 C18:1 chain [cytoplasm]
   Note: pseudo-reaction part of the SLIMEr formalism (PR #112); units in mg/gDWh

119. phosphatidate (1-16:1, 2-16:1) [endoplasmic reticulum membrane] SLIME rxn (r_4082)
   phosphatidate (1-16:1, 2-16:1) [endoplasmic reticulum membrane] -> 0.64487 phosphatidate backbone [endoplasmic reticulum membrane] + 0.508826 C16:1 chain [cytoplasm]
   Note: pseudo-reaction part of the SLIMEr formalism (PR #112); units in mg/gDWh

120. phosphatidate (1-16:1, 2-18:1) [endoplasmic reticulum membrane] SLIME rxn (r_4083)
   phosphatidate (1-16:1, 2-18:1) [endoplasmic reticulum membrane] -> 0.672924 phosphatidate backbone [endoplasmic reticulum membrane] + 0.254413 C16:1 chain [cytoplasm] + 0.282467 C18:1 chain [cytoplasm]
   Note: pseudo-reaction part of the SLIMEr formalism (PR #112); units in mg/gDWh

121. phosphatidate (1-18:0, 2-16:1) [endoplasmic reticulum membrane] SLIME rxn (r_4084)
   phosphatidate (1-18:0, 2-16:1) [endoplasmic reticulum membrane] -> 0.67494 phosphatidate backbone [endoplasmic reticulum membrane] + 0.254413 C16:1 chain [cytoplasm] + 0.284483 C18:0 chain [cytoplasm]
   Note: pseudo-reaction part of the SLIMEr formalism (PR #112); units in mg/gDWh

122. phosphatidate (1-18:0, 2-18:1) [endoplasmic reticulum membrane] SLIME rxn (r_4085)
   phosphatidate (1-18:0, 2-18:1) [endoplasmic reticulum membrane] -> 0.702993 phosphatidate backbone [endoplasmic reticulum membrane] + 0.284483 C18:0 chain [cytoplasm] + 0.282467 C18:1 chain [cytoplasm]
   Note: pseudo-reaction part of the SLIMEr formalism (PR #112); units in mg/gDWh

123. phosphatidate (1-18:1, 2-16:1) [endoplasmic reticulum membrane] SLIME rxn (r_4086)
   phosphatidate (1-18:1, 2-16:1) [endoplasmic reticulum membrane] -> 0.672924 phosphatidate backbone [endoplasmic reticulum membrane] + 0.254413 C16:1 chain [cytoplasm] + 0.282467 C18:1 chain [cytoplasm]
   Note: pseudo-reaction part of the SLIMEr formalism (PR #112); units in mg/gDWh

124. phosphatidate (1-18:1, 2-18:1) [endoplasmic reticulum membrane] SLIME rxn (r_4087)
   phosphatidate (1-18:1, 2-18:1) [endoplasmic reticulum membrane] -> 0.700978 phosphatidate backbone [endoplasmic reticulum membrane] + 0.564934 C18:1 chain [cytoplasm]
   Note: pseudo-reaction part of the SLIMEr formalism (PR #112); units in mg/gDWh

125. diglyceride (1-16:0, 2-16:1) [endoplasmic reticulum membrane] SLIME rxn (r_4088)
   diglyceride (1-16:0, 2-16:1) [endoplasmic reticulum membrane] -> 0.568922 diglyceride backbone [endoplasmic reticulum membrane] + 0.256429 C16:0 chain [cytoplasm] + 0.254413 C16:1 chain [cytoplasm]
   Note: pseudo-reaction part of the SLIMEr formalism (PR #112); units in mg/gDWh

126. diglyceride (1-16:0, 2-18:1) [endoplasmic reticulum membrane] SLIME rxn (r_4089)
   diglyceride (1-16:0, 2-18:1) [endoplasmic reticulum membrane] -> 0.59496 diglyceride backbone [endoplasmic reticulum membrane] + 0.256429 C16:0 chain [cytoplasm] + 0.282467 C18:1 chain [cytoplasm]
   Note: pseudo-reaction part of the SLIMEr formalism (PR #112); units in mg/gDWh

127. diglyceride (1-16:1, 2-16:1) [endoplasmic reticulum membrane] SLIME rxn (r_4090)
   diglyceride (1-16:1, 2-16:1) [endoplasmic reticulum membrane] -> 0.56489 diglyceride backbone [endoplasmic reticulum membrane] + 0.508826 C16:1 chain [cytoplasm]
   Note: pseudo-reaction part of the SLIMEr formalism (PR #112); units in mg/gDWh

128. diglyceride (1-16:1, 2-18:1) [endoplasmic reticulum membrane] SLIME rxn (r_4091)
   diglyceride (1-16:1, 2-18:1) [endoplasmic reticulum membrane] -> 0.592944 diglyceride backbone [endoplasmic reticulum membrane] + 0.254413 C16:1 chain [cytoplasm] + 0.282467 C18:1 chain [cytoplasm]
   Note: pseudo-reaction part of the SLIMEr formalism (PR #112); units in mg/gDWh

129. diglyceride (1-18:0, 2-16:1) [endoplasmic reticulum membrane] SLIME rxn (r_4092)
   diglyceride (1-18:0, 2-16:1) [endoplasmic reticulum membrane] -> 0.59496 diglyceride backbone [endoplasmic reticulum membrane] + 0.254413 C16:1 chain [cytoplasm] + 0.284483 C18:0 chain [cytoplasm]
   Note: pseudo-reaction part of the SLIMEr formalism (PR #112); units in mg/gDWh

130. diglyceride (1-18:0, 2-18:1) [endoplasmic reticulum membrane] SLIME rxn (r_4093)
   diglyceride (1-18:0, 2-18:1) [endoplasmic reticulum membrane] -> 0.623014 diglyceride backbone [endoplasmic reticulum membrane] + 0.284483 C18:0 chain [cytoplasm] + 0.282467 C18:1 chain [cytoplasm]
   Note: pseudo-reaction part of the SLIMEr formalism (PR #112); units in mg/gDWh

131. diglyceride (1-18:1, 2-16:1) [endoplasmic reticulum membrane] SLIME rxn (r_4094)
   diglyceride (1-18:1, 2-16:1) [endoplasmic reticulum membrane] -> 0.592944 diglyceride backbone [endoplasmic reticulum membrane] + 0.254413 C16:1 chain [cytoplasm] + 0.282467 C18:1 chain [cytoplasm]
   Note: pseudo-reaction part of the SLIMEr formalism (PR #112); units in mg/gDWh

132. diglyceride (1-18:1, 2-18:1) [endoplasmic reticulum membrane] SLIME rxn (r_4095)
   diglyceride (1-18:1, 2-18:1) [endoplasmic reticulum membrane] -> 0.620998 diglyceride backbone [endoplasmic reticulum membrane] + 0.564934 C18:1 chain [cytoplasm]
   Note: pseudo-reaction part of the SLIMEr formalism (PR #112); units in mg/gDWh

133. sn-2-acyl-1-lysophosphatidylinositol (16:1) [endoplasmic reticulum membrane] SLIME rxn (r_4096)
   sn-2-acyl-1-lysophosphatidylinositol (16:1) [endoplasmic reticulum membrane] -> 0.564567 sn-2-acyl-1-lysophosphatidylinositol backbone [endoplasmic reticulum membrane] + 0.254413 C16:1 chain [cytoplasm]
   Note: pseudo-reaction part of the SLIMEr formalism (PR #112); units in mg/gDWh

134. sn-2-acyl-1-lysophosphatidylinositol (18:1) [endoplasmic reticulum membrane] SLIME rxn (r_4097)
   sn-2-acyl-1-lysophosphatidylinositol (18:1) [endoplasmic reticulum membrane] -> 0.592621 sn-2-acyl-1-lysophosphatidylinositol backbone [endoplasmic reticulum membrane] + 0.282467 C18:1 chain [cytoplasm]
   Note: pseudo-reaction part of the SLIMEr formalism (PR #112); units in mg/gDWh

135. phosphatidylglycerol (1-16:0, 2-16:1) [mitochondrial membrane] SLIME rxn (r_4098)
   phosphatidylglycerol (1-16:0, 2-16:1) [mitochondrial membrane] -> 0.720965 phosphatidylglycerol backbone [mitochondrial membrane] + 0.256429 C16:0 chain [cytoplasm] + 0.254413 C16:1 chain [cytoplasm]
   Note: pseudo-reaction part of the SLIMEr formalism (PR #112); units in mg/gDWh

136. phosphatidylglycerol (1-16:1, 2-16:1) [mitochondrial membrane] SLIME rxn (r_4099)
   phosphatidylglycerol (1-16:1, 2-16:1) [mitochondrial membrane] -> 0.71895 phosphatidylglycerol backbone [mitochondrial membrane] + 0.508826 C16:1 chain [cytoplasm]
   Note: pseudo-reaction part of the SLIMEr formalism (PR #112); units in mg/gDWh

137. phosphatidylglycerol (1-18:0, 2-16:1) [mitochondrial membrane] SLIME rxn (r_4100)
   phosphatidylglycerol (1-18:0, 2-16:1) [mitochondrial membrane] -> 0.749019 phosphatidylglycerol backbone [mitochondrial membrane] + 0.254413 C16:1 chain [cytoplasm] + 0.284483 C18:0 chain [cytoplasm]
   Note: pseudo-reaction part of the SLIMEr formalism (PR #112); units in mg/gDWh

138. phosphatidylglycerol (1-18:1, 2-16:1) [mitochondrial membrane] SLIME rxn (r_4101)
   phosphatidylglycerol (1-18:1, 2-16:1) [mitochondrial membrane] -> 0.747003 phosphatidylglycerol backbone [mitochondrial membrane] + 0.254413 C16:1 chain [cytoplasm] + 0.282467 C18:1 chain [cytoplasm]
   Note: pseudo-reaction part of the SLIMEr formalism (PR #112); units in mg/gDWh

139. phosphatidylglycerol (1-16:0, 2-18:1) [mitochondrial membrane] SLIME rxn (r_4102)
   phosphatidylglycerol (1-16:0, 2-18:1) [mitochondrial membrane] -> 0.749019 phosphatidylglycerol backbone [mitochondrial membrane] + 0.256429 C16:0 chain [cytoplasm] + 0.282467 C18:1 chain [cytoplasm]
   Note: pseudo-reaction part of the SLIMEr formalism (PR #112); units in mg/gDWh

140. phosphatidylglycerol (1-16:1, 2-18:1) [mitochondrial membrane] SLIME rxn (r_4103)
   phosphatidylglycerol (1-16:1, 2-18:1) [mitochondrial membrane] -> 0.747003 phosphatidylglycerol backbone [mitochondrial membrane] + 0.254413 C16:1 chain [cytoplasm] + 0.282467 C18:1 chain [cytoplasm]
   Note: pseudo-reaction part of the SLIMEr formalism (PR #112); units in mg/gDWh

141. cardiolipin (1-16:0, 2-16:1, 3-16:0, 4-16:1) [mitochondrial membrane] SLIME rxn (r_4104)
   cardiolipin (1-16:0, 2-16:1, 3-16:0, 4-16:1) [mitochondrial membrane] -> 1.35185 cardiolipin backbone [mitochondrial membrane] + 0.512858 C16:0 chain [cytoplasm] + 0.508826 C16:1 chain [cytoplasm]
   Note: pseudo-reaction part of the SLIMEr formalism (PR #112); units in mg/gDWh

142. cardiolipin (1-16:0, 2-16:1, 3-16:1, 4-16:1) [mitochondrial membrane] SLIME rxn (r_4105)
   cardiolipin (1-16:0, 2-16:1, 3-16:1, 4-16:1) [mitochondrial membrane] -> 1.34782 cardiolipin backbone [mitochondrial membrane] + 0.256429 C16:0 chain [cytoplasm] + 0.763239 C16:1 chain [cytoplasm]
   Note: pseudo-reaction part of the SLIMEr formalism (PR #112); units in mg/gDWh

143. cardiolipin (1-16:0, 2-16:1, 3-18:0, 4-16:1) [mitochondrial membrane] SLIME rxn (r_4106)
   cardiolipin (1-16:0, 2-16:1, 3-18:0, 4-16:1) [mitochondrial membrane] -> 1.37991 cardiolipin backbone [mitochondrial membrane] + 0.256429 C16:0 chain [cytoplasm] + 0.508826 C16:1 chain [cytoplasm] + 0.284483 C18:0 chain [cytoplasm]
   Note: pseudo-reaction part of the SLIMEr formalism (PR #112); units in mg/gDWh

144. cardiolipin (1-16:0, 2-16:1, 3-18:1, 4-16:1) [mitochondrial membrane] SLIME rxn (r_4107)
   cardiolipin (1-16:0, 2-16:1, 3-18:1, 4-16:1) [mitochondrial membrane] -> 1.37587 cardiolipin backbone [mitochondrial membrane] + 0.256429 C16:0 chain [cytoplasm] + 0.508826 C16:1 chain [cytoplasm] + 0.282467 C18:1 chain [cytoplasm]
   Note: pseudo-reaction part of the SLIMEr formalism (PR #112); units in mg/gDWh

145. cardiolipin (1-16:0, 2-16:1, 3-16:0, 4-18:1) [mitochondrial membrane] SLIME rxn (r_4108)
   cardiolipin (1-16:0, 2-16:1, 3-16:0, 4-18:1) [mitochondrial membrane] -> 1.37991 cardiolipin backbone [mitochondrial membrane] + 0.512858 C16:0 chain [cytoplasm] + 0.254413 C16:1 chain [cytoplasm] + 0.282467 C18:1 chain [cytoplasm]
   Note: pseudo-reaction part of the SLIMEr formalism (PR #112); units in mg/gDWh

146. cardiolipin (1-16:0, 2-16:1, 3-16:1, 4-18:1) [mitochondrial membrane] SLIME rxn (r_4109)
   cardiolipin (1-16:0, 2-16:1, 3-16:1, 4-18:1) [mitochondrial membrane] -> 1.37587 cardiolipin backbone [mitochondrial membrane] + 0.256429 C16:0 chain [cytoplasm] + 0.508826 C16:1 chain [cytoplasm] + 0.282467 C18:1 chain [cytoplasm]
   Note: pseudo-reaction part of the SLIMEr formalism (PR #112); units in mg/gDWh

147. cardiolipin (1-16:1, 2-16:1, 3-16:0, 4-16:1) [mitochondrial membrane] SLIME rxn (r_4110)
   cardiolipin (1-16:1, 2-16:1, 3-16:0, 4-16:1) [mitochondrial membrane] -> 1.34984 cardiolipin backbone [mitochondrial membrane] + 0.256429 C16:0 chain [cytoplasm] + 0.763239 C16:1 chain [cytoplasm]
   Note: pseudo-reaction part of the SLIMEr formalism (PR #112); units in mg/gDWh

148. cardiolipin (1-16:1, 2-16:1, 3-16:1, 4-16:1) [mitochondrial membrane] SLIME rxn (r_4111)
   cardiolipin (1-16:1, 2-16:1, 3-16:1, 4-16:1) [mitochondrial membrane] -> 1.3458 cardiolipin backbone [mitochondrial membrane] + 1.01765 C16:1 chain [cytoplasm]
   Note: pseudo-reaction part of the SLIMEr formalism (PR #112); units in mg/gDWh

149. cardiolipin (1-16:1, 2-16:1, 3-18:0, 4-16:1) [mitochondrial membrane] SLIME rxn (r_4112)
   cardiolipin (1-16:1, 2-16:1, 3-18:0, 4-16:1) [mitochondrial membrane] -> 1.37789 cardiolipin backbone [mitochondrial membrane] + 0.763239 C16:1 chain [cytoplasm] + 0.284483 C18:0 chain [cytoplasm]
   Note: pseudo-reaction part of the SLIMEr formalism (PR #112); units in mg/gDWh

150. cardiolipin (1-16:1, 2-16:1, 3-18:1, 4-16:1) [mitochondrial membrane] SLIME rxn (r_4113)
   cardiolipin (1-16:1, 2-16:1, 3-18:1, 4-16:1) [mitochondrial membrane] -> 1.37386 cardiolipin backbone [mitochondrial membrane] + 0.763239 C16:1 chain [cytoplasm] + 0.282467 C18:1 chain [cytoplasm]
   Note: pseudo-reaction part of the SLIMEr formalism (PR #112); units in mg/gDWh

151. cardiolipin (1-16:1, 2-16:1, 3-16:0, 4-18:1) [mitochondrial membrane] SLIME rxn (r_4114)
   cardiolipin (1-16:1, 2-16:1, 3-16:0, 4-18:1) [mitochondrial membrane] -> 1.37789 cardiolipin backbone [mitochondrial membrane] + 0.256429 C16:0 chain [cytoplasm] + 0.508826 C16:1 chain [cytoplasm] + 0.282467 C18:1 chain [cytoplasm]
   Note: pseudo-reaction part of the SLIMEr formalism (PR #112); units in mg/gDWh

152. cardiolipin (1-16:1, 2-16:1, 3-16:1, 4-18:1) [mitochondrial membrane] SLIME rxn (r_4115)
   cardiolipin (1-16:1, 2-16:1, 3-16:1, 4-18:1) [mitochondrial membrane] -> 1.37386 cardiolipin backbone [mitochondrial membrane] + 0.763239 C16:1 chain [cytoplasm] + 0.282467 C18:1 chain [cytoplasm]
   Note: pseudo-reaction part of the SLIMEr formalism (PR #112); units in mg/gDWh

153. cardiolipin (1-18:0, 2-16:1, 3-16:0, 4-16:1) [mitochondrial membrane] SLIME rxn (r_4116)
   cardiolipin (1-18:0, 2-16:1, 3-16:0, 4-16:1) [mitochondrial membrane] -> 1.37991 cardiolipin backbone [mitochondrial membrane] + 0.256429 C16:0 chain [cytoplasm] + 0.508826 C16:1 chain [cytoplasm] + 0.284483 C18:0 chain [cytoplasm]
   Note: pseudo-reaction part of the SLIMEr formalism (PR #112); units in mg/gDWh

154. cardiolipin (1-18:0, 2-16:1, 3-16:1, 4-16:1) [mitochondrial membrane] SLIME rxn (r_4117)
   cardiolipin (1-18:0, 2-16:1, 3-16:1, 4-16:1) [mitochondrial membrane] -> 1.37587 cardiolipin backbone [mitochondrial membrane] + 0.763239 C16:1 chain [cytoplasm] + 0.284483 C18:0 chain [cytoplasm]
   Note: pseudo-reaction part of the SLIMEr formalism (PR #112); units in mg/gDWh

155. cardiolipin (1-18:0, 2-16:1, 3-18:0, 4-16:1) [mitochondrial membrane] SLIME rxn (r_4118)
   cardiolipin (1-18:0, 2-16:1, 3-18:0, 4-16:1) [mitochondrial membrane] -> 1.40796 cardiolipin backbone [mitochondrial membrane] + 0.508826 C16:1 chain [cytoplasm] + 0.568965 C18:0 chain [cytoplasm]
   Note: pseudo-reaction part of the SLIMEr formalism (PR #112); units in mg/gDWh

156. cardiolipin (1-18:0, 2-16:1, 3-18:1, 4-16:1) [mitochondrial membrane] SLIME rxn (r_4119)
   cardiolipin (1-18:0, 2-16:1, 3-18:1, 4-16:1) [mitochondrial membrane] -> 1.40393 cardiolipin backbone [mitochondrial membrane] + 0.508826 C16:1 chain [cytoplasm] + 0.284483 C18:0 chain [cytoplasm] + 0.282467 C18:1 chain [cytoplasm]
   Note: pseudo-reaction part of the SLIMEr formalism (PR #112); units in mg/gDWh

157. cardiolipin (1-18:0, 2-16:1, 3-16:0, 4-18:1) [mitochondrial membrane] SLIME rxn (r_4120)
   cardiolipin (1-18:0, 2-16:1, 3-16:0, 4-18:1) [mitochondrial membrane] -> 1.40796 cardiolipin backbone [mitochondrial membrane] + 0.256429 C16:0 chain [cytoplasm] + 0.254413 C16:1 chain [cytoplasm] + 0.284483 C18:0 chain [cytoplasm] + 0.282467 C18:1 chain [cytoplasm]
   Note: pseudo-reaction part of the SLIMEr formalism (PR #112); units in mg/gDWh

158. cardiolipin (1-18:0, 2-16:1, 3-16:1, 4-18:1) [mitochondrial membrane] SLIME rxn (r_4121)
   cardiolipin (1-18:0, 2-16:1, 3-16:1, 4-18:1) [mitochondrial membrane] -> 1.40393 cardiolipin backbone [mitochondrial membrane] + 0.508826 C16:1 chain [cytoplasm] + 0.284483 C18:0 chain [cytoplasm] + 0.282467 C18:1 chain [cytoplasm]
   Note: pseudo-reaction part of the SLIMEr formalism (PR #112); units in mg/gDWh

159. cardiolipin (1-18:1, 2-16:1, 3-16:0, 4-16:1) [mitochondrial membrane] SLIME rxn (r_4122)
   cardiolipin (1-18:1, 2-16:1, 3-16:0, 4-16:1) [mitochondrial membrane] -> 1.37789 cardiolipin backbone [mitochondrial membrane] + 0.256429 C16:0 chain [cytoplasm] + 0.508826 C16:1 chain [cytoplasm] + 0.282467 C18:1 chain [cytoplasm]
   Note: pseudo-reaction part of the SLIMEr formalism (PR #112); units in mg/gDWh

160. cardiolipin (1-18:1, 2-16:1, 3-16:1, 4-16:1) [mitochondrial membrane] SLIME rxn (r_4123)
   cardiolipin (1-18:1, 2-16:1, 3-16:1, 4-16:1) [mitochondrial membrane] -> 1.37386 cardiolipin backbone [mitochondrial membrane] + 0.763239 C16:1 chain [cytoplasm] + 0.282467 C18:1 chain [cytoplasm]
   Note: pseudo-reaction part of the SLIMEr formalism (PR #112); units in mg/gDWh

161. cardiolipin (1-18:1, 2-16:1, 3-18:0, 4-16:1) [mitochondrial membrane] SLIME rxn (r_4124)
   cardiolipin (1-18:1, 2-16:1, 3-18:0, 4-16:1) [mitochondrial membrane] -> 1.40594 cardiolipin backbone [mitochondrial membrane] + 0.508826 C16:1 chain [cytoplasm] + 0.284483 C18:0 chain [cytoplasm] + 0.282467 C18:1 chain [cytoplasm]
   Note: pseudo-reaction part of the SLIMEr formalism (PR #112); units in mg/gDWh

162. cardiolipin (1-18:1, 2-16:1, 3-18:1, 4-16:1) [mitochondrial membrane] SLIME rxn (r_4125)
   cardiolipin (1-18:1, 2-16:1, 3-18:1, 4-16:1) [mitochondrial membrane] -> 1.40191 cardiolipin backbone [mitochondrial membrane] + 0.508826 C16:1 chain [cytoplasm] + 0.564934 C18:1 chain [cytoplasm]
   Note: pseudo-reaction part of the SLIMEr formalism (PR #112); units in mg/gDWh

163. cardiolipin (1-18:1, 2-16:1, 3-16:0, 4-18:1) [mitochondrial membrane] SLIME rxn (r_4126)
   cardiolipin (1-18:1, 2-16:1, 3-16:0, 4-18:1) [mitochondrial membrane] -> 1.40594 cardiolipin backbone [mitochondrial membrane] + 0.256429 C16:0 chain [cytoplasm] + 0.254413 C16:1 chain [cytoplasm] + 0.564934 C18:1 chain [cytoplasm]
   Note: pseudo-reaction part of the SLIMEr formalism (PR #112); units in mg/gDWh

164. cardiolipin (1-18:1, 2-16:1, 3-16:1, 4-18:1) [mitochondrial membrane] SLIME rxn (r_4127)
   cardiolipin (1-18:1, 2-16:1, 3-16:1, 4-18:1) [mitochondrial membrane] -> 1.40191 cardiolipin backbone [mitochondrial membrane] + 0.508826 C16:1 chain [cytoplasm] + 0.564934 C18:1 chain [cytoplasm]
   Note: pseudo-reaction part of the SLIMEr formalism (PR #112); units in mg/gDWh

165. cardiolipin (1-16:0, 2-18:1, 3-16:0, 4-16:1) [mitochondrial membrane] SLIME rxn (r_4128)
   cardiolipin (1-16:0, 2-18:1, 3-16:0, 4-16:1) [mitochondrial membrane] -> 1.37991 cardiolipin backbone [mitochondrial membrane] + 0.512858 C16:0 chain [cytoplasm] + 0.254413 C16:1 chain [cytoplasm] + 0.282467 C18:1 chain [cytoplasm]
   Note: pseudo-reaction part of the SLIMEr formalism (PR #112); units in mg/gDWh

166. cardiolipin (1-16:0, 2-18:1, 3-16:1, 4-16:1) [mitochondrial membrane] SLIME rxn (r_4129)
   cardiolipin (1-16:0, 2-18:1, 3-16:1, 4-16:1) [mitochondrial membrane] -> 1.37587 cardiolipin backbone [mitochondrial membrane] + 0.256429 C16:0 chain [cytoplasm] + 0.508826 C16:1 chain [cytoplasm] + 0.282467 C18:1 chain [cytoplasm]
   Note: pseudo-reaction part of the SLIMEr formalism (PR #112); units in mg/gDWh

167. cardiolipin (1-16:0, 2-18:1, 3-18:0, 4-16:1) [mitochondrial membrane] SLIME rxn (r_4130)
   cardiolipin (1-16:0, 2-18:1, 3-18:0, 4-16:1) [mitochondrial membrane] -> 1.40796 cardiolipin backbone [mitochondrial membrane] + 0.256429 C16:0 chain [cytoplasm] + 0.254413 C16:1 chain [cytoplasm] + 0.284483 C18:0 chain [cytoplasm] + 0.282467 C18:1 chain [cytoplasm]
   Note: pseudo-reaction part of the SLIMEr formalism (PR #112); units in mg/gDWh

168. cardiolipin (1-16:0, 2-18:1, 3-18:1, 4-16:1) [mitochondrial membrane] SLIME rxn (r_4131)
   cardiolipin (1-16:0, 2-18:1, 3-18:1, 4-16:1) [mitochondrial membrane] -> 1.40393 cardiolipin backbone [mitochondrial membrane] + 0.256429 C16:0 chain [cytoplasm] + 0.254413 C16:1 chain [cytoplasm] + 0.564934 C18:1 chain [cytoplasm]
   Note: pseudo-reaction part of the SLIMEr formalism (PR #112); units in mg/gDWh

169. cardiolipin (1-16:0, 2-18:1, 3-16:0, 4-18:1) [mitochondrial membrane] SLIME rxn (r_4132)
   cardiolipin (1-16:0, 2-18:1, 3-16:0, 4-18:1) [mitochondrial membrane] -> 1.40796 cardiolipin backbone [mitochondrial membrane] + 0.512858 C16:0 chain [cytoplasm] + 0.564934 C18:1 chain [cytoplasm]
   Note: pseudo-reaction part of the SLIMEr formalism (PR #112); units in mg/gDWh

170. cardiolipin (1-16:0, 2-18:1, 3-16:1, 4-18:1) [mitochondrial membrane] SLIME rxn (r_4133)
   cardiolipin (1-16:0, 2-18:1, 3-16:1, 4-18:1) [mitochondrial membrane] -> 1.40393 cardiolipin backbone [mitochondrial membrane] + 0.256429 C16:0 chain [cytoplasm] + 0.254413 C16:1 chain [cytoplasm] + 0.564934 C18:1 chain [cytoplasm]
   Note: pseudo-reaction part of the SLIMEr formalism (PR #112); units in mg/gDWh

171. cardiolipin (1-16:1, 2-18:1, 3-16:0, 4-16:1) [mitochondrial membrane] SLIME rxn (r_4134)
   cardiolipin (1-16:1, 2-18:1, 3-16:0, 4-16:1) [mitochondrial membrane] -> 1.37789 cardiolipin backbone [mitochondrial membrane] + 0.256429 C16:0 chain [cytoplasm] + 0.508826 C16:1 chain [cytoplasm] + 0.282467 C18:1 chain [cytoplasm]
   Note: pseudo-reaction part of the SLIMEr formalism (PR #112); units in mg/gDWh

172. cardiolipin (1-16:1, 2-18:1, 3-16:1, 4-16:1) [mitochondrial membrane] SLIME rxn (r_4135)
   cardiolipin (1-16:1, 2-18:1, 3-16:1, 4-16:1) [mitochondrial membrane] -> 1.37386 cardiolipin backbone [mitochondrial membrane] + 0.763239 C16:1 chain [cytoplasm] + 0.282467 C18:1 chain [cytoplasm]
   Note: pseudo-reaction part of the SLIMEr formalism (PR #112); units in mg/gDWh

173. cardiolipin (1-16:1, 2-18:1, 3-18:0, 4-16:1) [mitochondrial membrane] SLIME rxn (r_4136)
   cardiolipin (1-16:1, 2-18:1, 3-18:0, 4-16:1) [mitochondrial membrane] -> 1.40594 cardiolipin backbone [mitochondrial membrane] + 0.508826 C16:1 chain [cytoplasm] + 0.284483 C18:0 chain [cytoplasm] + 0.282467 C18:1 chain [cytoplasm]
   Note: pseudo-reaction part of the SLIMEr formalism (PR #112); units in mg/gDWh

174. cardiolipin (1-16:1, 2-18:1, 3-18:1, 4-16:1) [mitochondrial membrane] SLIME rxn (r_4137)
   cardiolipin (1-16:1, 2-18:1, 3-18:1, 4-16:1) [mitochondrial membrane] -> 1.40191 cardiolipin backbone [mitochondrial membrane] + 0.508826 C16:1 chain [cytoplasm] + 0.564934 C18:1 chain [cytoplasm]
   Note: pseudo-reaction part of the SLIMEr formalism (PR #112); units in mg/gDWh

175. cardiolipin (1-16:1, 2-18:1, 3-16:0, 4-18:1) [mitochondrial membrane] SLIME rxn (r_4138)
   cardiolipin (1-16:1, 2-18:1, 3-16:0, 4-18:1) [mitochondrial membrane] -> 1.40594 cardiolipin backbone [mitochondrial membrane] + 0.256429 C16:0 chain [cytoplasm] + 0.254413 C16:1 chain [cytoplasm] + 0.564934 C18:1 chain [cytoplasm]
   Note: pseudo-reaction part of the SLIMEr formalism (PR #112); units in mg/gDWh

176. cardiolipin (1-16:1, 2-18:1, 3-16:1, 4-18:1) [mitochondrial membrane] SLIME rxn (r_4139)
   cardiolipin (1-16:1, 2-18:1, 3-16:1, 4-18:1) [mitochondrial membrane] -> 1.40191 cardiolipin backbone [mitochondrial membrane] + 0.508826 C16:1 chain [cytoplasm] + 0.564934 C18:1 chain [cytoplasm]
   Note: pseudo-reaction part of the SLIMEr formalism (PR #112); units in mg/gDWh

177. cardiolipin (1-18:1, 2-18:1, 3-16:0, 4-16:1) [mitochondrial membrane] SLIME rxn (r_4140)
   cardiolipin (1-18:1, 2-18:1, 3-16:0, 4-16:1) [mitochondrial membrane] -> 1.40594 cardiolipin backbone [mitochondrial membrane] + 0.256429 C16:0 chain [cytoplasm] + 0.254413 C16:1 chain [cytoplasm] + 0.564934 C18:1 chain [cytoplasm]
   Note: pseudo-reaction part of the SLIMEr formalism (PR #112); units in mg/gDWh

178. cardiolipin (1-18:1, 2-18:1, 3-16:1, 4-16:1) [mitochondrial membrane] SLIME rxn (r_4141)
   cardiolipin (1-18:1, 2-18:1, 3-16:1, 4-16:1) [mitochondrial membrane] -> 1.40191 cardiolipin backbone [mitochondrial membrane] + 0.508826 C16:1 chain [cytoplasm] + 0.564934 C18:1 chain [cytoplasm]
   Note: pseudo-reaction part of the SLIMEr formalism (PR #112); units in mg/gDWh

179. cardiolipin (1-18:1, 2-18:1, 3-18:0, 4-16:1) [mitochondrial membrane] SLIME rxn (r_4142)
   cardiolipin (1-18:1, 2-18:1, 3-18:0, 4-16:1) [mitochondrial membrane] -> 1.434 cardiolipin backbone [mitochondrial membrane] + 0.254413 C16:1 chain [cytoplasm] + 0.284483 C18:0 chain [cytoplasm] + 0.564934 C18:1 chain [cytoplasm]
   Note: pseudo-reaction part of the SLIMEr formalism (PR #112); units in mg/gDWh

180. cardiolipin (1-18:1, 2-18:1, 3-18:1, 4-16:1) [mitochondrial membrane] SLIME rxn (r_4143)
   cardiolipin (1-18:1, 2-18:1, 3-18:1, 4-16:1) [mitochondrial membrane] -> 1.42997 cardiolipin backbone [mitochondrial membrane] + 0.254413 C16:1 chain [cytoplasm] + 0.8474 C18:1 chain [cytoplasm]
   Note: pseudo-reaction part of the SLIMEr formalism (PR #112); units in mg/gDWh

181. cardiolipin (1-18:1, 2-18:1, 3-16:0, 4-18:1) [mitochondrial membrane] SLIME rxn (r_4144)
   cardiolipin (1-18:1, 2-18:1, 3-16:0, 4-18:1) [mitochondrial membrane] -> 1.434 cardiolipin backbone [mitochondrial membrane] + 0.256429 C16:0 chain [cytoplasm] + 0.8474 C18:1 chain [cytoplasm]
   Note: pseudo-reaction part of the SLIMEr formalism (PR #112); units in mg/gDWh

182. cardiolipin (1-18:1, 2-18:1, 3-16:1, 4-18:1) [mitochondrial membrane] SLIME rxn (r_4145)
   cardiolipin (1-18:1, 2-18:1, 3-16:1, 4-18:1) [mitochondrial membrane] -> 1.42997 cardiolipin backbone [mitochondrial membrane] + 0.254413 C16:1 chain [cytoplasm] + 0.8474 C18:1 chain [cytoplasm]
   Note: pseudo-reaction part of the SLIMEr formalism (PR #112); units in mg/gDWh

183. cardiolipin (1-16:0, 2-16:1, 3-18:1, 4-18:1) [mitochondrial membrane] SLIME rxn (r_4146)
   cardiolipin (1-16:0, 2-16:1, 3-18:1, 4-18:1) [mitochondrial membrane] -> 1.40393 cardiolipin backbone [mitochondrial membrane] + 0.256429 C16:0 chain [cytoplasm] + 0.254413 C16:1 chain [cytoplasm] + 0.564934 C18:1 chain [cytoplasm]
   Note: pseudo-reaction part of the SLIMEr formalism (PR #112); units in mg/gDWh

184. cardiolipin (1-16:1, 2-16:1, 3-18:1, 4-18:1) [mitochondrial membrane] SLIME rxn (r_4147)
   cardiolipin (1-16:1, 2-16:1, 3-18:1, 4-18:1) [mitochondrial membrane] -> 1.40191 cardiolipin backbone [mitochondrial membrane] + 0.508826 C16:1 chain [cytoplasm] + 0.564934 C18:1 chain [cytoplasm]
   Note: pseudo-reaction part of the SLIMEr formalism (PR #112); units in mg/gDWh

185. cardiolipin (1-18:0, 2-16:1, 3-18:1, 4-18:1) [mitochondrial membrane] SLIME rxn (r_4148)
   cardiolipin (1-18:0, 2-16:1, 3-18:1, 4-18:1) [mitochondrial membrane] -> 1.43198 cardiolipin backbone [mitochondrial membrane] + 0.254413 C16:1 chain [cytoplasm] + 0.284483 C18:0 chain [cytoplasm] + 0.564934 C18:1 chain [cytoplasm]
   Note: pseudo-reaction part of the SLIMEr formalism (PR #112); units in mg/gDWh

186. cardiolipin (1-18:1, 2-16:1, 3-18:1, 4-18:1) [mitochondrial membrane] SLIME rxn (r_4149)
   cardiolipin (1-18:1, 2-16:1, 3-18:1, 4-18:1) [mitochondrial membrane] -> 1.42997 cardiolipin backbone [mitochondrial membrane] + 0.254413 C16:1 chain [cytoplasm] + 0.8474 C18:1 chain [cytoplasm]
   Note: pseudo-reaction part of the SLIMEr formalism (PR #112); units in mg/gDWh

187. cardiolipin (1-16:0, 2-18:1, 3-18:1, 4-18:1) [mitochondrial membrane] SLIME rxn (r_4150)
   cardiolipin (1-16:0, 2-18:1, 3-18:1, 4-18:1) [mitochondrial membrane] -> 1.43198 cardiolipin backbone [mitochondrial membrane] + 0.256429 C16:0 chain [cytoplasm] + 0.8474 C18:1 chain [cytoplasm]
   Note: pseudo-reaction part of the SLIMEr formalism (PR #112); units in mg/gDWh

188. cardiolipin (1-16:1, 2-18:1, 3-18:1, 4-18:1) [mitochondrial membrane] SLIME rxn (r_4151)
   cardiolipin (1-16:1, 2-18:1, 3-18:1, 4-18:1) [mitochondrial membrane] -> 1.42997 cardiolipin backbone [mitochondrial membrane] + 0.254413 C16:1 chain [cytoplasm] + 0.8474 C18:1 chain [cytoplasm]
   Note: pseudo-reaction part of the SLIMEr formalism (PR #112); units in mg/gDWh